One subsystem of AGORA2 Lactobacillus delbrueckii subsp bulgaricus 2038, a genome-scale metabolic model of Lactobacillus delbrueckii subsp bulgaricus 2038, version 2.01: 155 reactions and 118 genes.
Reactions are grouped by the subsystem they have in other AGORA2 strains.

reaction | equation | compartment | EC | gene rule | PMID
Demand for ATP, Cytosolic | ATP + H2O → ADP + H+ + phosphate | cytoplasm | - | - | -
DNA replication | → DNA replication | cytoplasm | - | unknown gene and (WP_014564434.1 or LBU_RS00030) and LBU_RS04525 and LBU_RS01940 and LBU_RS07415 and LBU_RS00010 and LBU_RS03655 and unknown gene and LBU_RS06445 and (LBU_RS03650 or WP_003624280.1) and (LBU_RS05715 or WP_003623005.1) and LBU_RS03610 and LBU_RS06325 and (LBU_RS00025 or WP_011677861.1) and LBU_RS07490 and LBU_RS01945 and (WP_014565034.1 or LBU_RS05825) and LBU_RS07445 and (WP_011543464.1 or LBU_RS00040) and LBU_RS04530 and (LBU_RS00005 or WP_003622141.1) and LBU_RS03355 and LBU_RS06885 | -
Protein biosynthesis | → Protein biosynthesis | cytoplasm | - | LBU_RS01710 and LBU_RS01965 and LBU_RS07305 and (LBU_RS04580 or LBU_RS05440) and LBU_RS01450 and LBU_RS01715 and LBU_RS01625 and LBU_RS05725 and LBU_RS03105 and LBU_RS00035 and LBU_RS06300 and LBU_RS01660 and LBU_RS03360 and unknown gene and LBU_RS01610 and LBU_RS01720 and LBU_RS06540 and LBU_RS01615 and unknown gene and LBU_RS06840 and LBU_RS08225 and LBU_RS01685 and LBU_RS01960 and LBU_RS01670 and LBU_RS03835 and LBU_RS05720 and LBU_RS01020 and LBU_RS07145 and LBU_RS01635 and LBU_RS06880 and LBU_RS01690 and LBU_RS01785 and LBU_RS07575 and LBU_RS06275 and LBU_RS07555 and unknown gene and (LBU_RS01505 or WP_014564608.1) and LBU_RS01745 and LBU_RS07630 and LBU_RS01380 and LBU_RS06845 and LBU_RS01360 and LBU_RS03840 and LBU_RS01630 and LBU_RS01665 and LBU_RS03130 and LBU_RS06180 and LBU_RS06775 and LBU_RS01755 and LBU_RS07525 and LBU_RS03500 and LBU_RS01645 and LBU_RS01740 and unknown gene and LBU_RS03365 and LBU_RS03240 and LBU_RS07530 and LBU_RS01955 and LBU_RS01695 and LBU_RS01655 and LBU_RS01675 and LBU_RS01780 and LBU_RS07655 and LBU_RS00045 and (WP_003618469.1 or LBU_RS06440) and LBU_RS00055 and unknown gene and LBU_RS06770 and LBU_RS01640 and unknown gene and LBU_RS01650 and LBU_RS01700 and LBU_RS06535 and LBU_RS01705 and LBU_RS01535 and LBU_RS01680 and unknown gene | -
RNA transcription | → RNA transcription | cytoplasm | - | (WP_014565021.1 or WP_014565020.1 or LBU_RS05705 or LBU_RS05700 or LBU_RS05710 or WP_011543961.1) and unknown gene and (WP_004560804.1 or LBU_RS06330) and LBU_RS01750 and LBU_RS01590 and LBU_RS00500 and unknown genes and LBU_RS06130 and LBU_RS06290 and LBU_RS00505 and (LBU_RS09630 or WP_003622144.1) and LBU_RS01595 | -
Boundary reactions, cytoplasm, leaves the system: 4-Hydroxy-benzyl alcohol; 5-deoxyribose; 5-Methylthio-D-ribose; Hydroquinone; Sodium; KDO(2)-lipid IV(A) with laurate; teichuronic acid (GlcA + GalNac, 45 repeating unit).
Boundary reactions, cytoplasm, both ways: 4,5-dihydroxy-2,3-pentanedione; Produced biomass; Peptidoglycan polymer (n-1 subunits).
Boundary reactions, extracellular, both ways: 4-Aminobenzoate; 4-Amino-5-hydroxymethyl-2-methylpyrimidine; 7-Aminoclonazepam; chenodeoxycholate; Acetate; Acetaldehyde; N-acetyl-D-glucosamine; Adenine; Adenosylcobalamin; 2-Oxoglutarate; D-alanine; L-alanine; L-alanyl-L-aspartate; L-alanyl-L-glutamine; L-alanyl-L-glutamate; L-alanylglycine; L-alanyl-L-histidine; L-alanyl-L-leucine; L-alanyl-L-threonine; 7-Amino Nitrozepam; Arbutin; L-arginine; L-asparagine; arsenite; arsenate; L-aspartate; Biotin; calcium(2+); Cob(I)alamin; Cadmium; cellobiose; L-cysteinylglycine; Chloramphenicol; Cholate; Chloride; Carbon dioxide; Co2+; Cu2+; L-cysteine; Clonazepam; deoxycholic acid; Gemcitabine; 2,2-Difluorodeoxyuridine; glycochenodeoxycholate; Ethanol; Fe2+; Fe3+; Folate; Formate; D-Fructose; D-Galactose; galactitol; D-Glucosamine; glycocholate; D-glucose; L-glutamine; L-glutamate; Glycine; Glycyl-L-asparagine; Glycyl-L-aspartate; glycine betaine; Glycerol; Gly-Cys; Glycyl-L-glutamine; Glycyl-L-glutamate; Glycylleucine; Glycyl-L-methionine; Glycylphenylalanine; Glycylproline; Glycyl-L-tyrosine; proton; Water; Hydrogen sulfide; Hg2+; L-histidine; Hypoxanthine; L-isoleucine; potassium; Kestose (2 fru, 1 glc inulin-type fructo-oligosaccharide); Kestopentaose (4 fru, 1 glc inulin-type fructo-oligosaccharide); Kestotetraose (3 fru, 1 glc inulin-type fructo-oligosaccharide); D-lactate; Lactulose; Lactose; L-leucine; L-lysine; Maltose; D-Mannose; D-Methionine; L-methionine; L-methionyl-L-alanine; L-methionine-R-sulfoxide; L-Methionine Sulfoxide; magnesium; Mn2+; D-Mannitol; Menaquinone 7; Sodium; Nicotinate; Nicotinamide; Nitrosochloramphenicol; Ammonium; NMN; Nitrazepam, Benzalin, Neozepam; O2; Ornithine; Orotate; Lead; L-phenylalanine; Protoheme; hydrogenphosphate; (R)-Pantothenate; L-proline; Putrescine; Pyridoxamine; Pyridoxal; Pyridoxine; Ubiquinone-8; Riboflavin; Salicin; D-glucitol; D-serine; L-serine; sulfate; Spermidine; Succinate; Sucrose; Taurine; taurocholate; taurochenodeoxycholate; Taurodeoxycholic acid; Thiamin; L-threonine; Thymidine; Trehalose; L-tryptophan; L-tyrosine; uracil; L-valine; Xanthine; Zinc.

Genes: WP_014564434.1, LBU_RS00030, LBU_RS04525, LBU_RS01940, LBU_RS07415, LBU_RS00010, LBU_RS03655, LBU_RS06445, LBU_RS03650, WP_003624280.1, LBU_RS05715, WP_003623005.1, LBU_RS03610, LBU_RS06325, LBU_RS00025, WP_011677861.1, LBU_RS07490, LBU_RS01945, WP_014565034.1, LBU_RS05825, LBU_RS07445, WP_011543464.1, LBU_RS00040, LBU_RS04530, LBU_RS00005, WP_003622141.1, LBU_RS03355, LBU_RS06885, LBU_RS01710, LBU_RS01965, LBU_RS07305, LBU_RS04580, LBU_RS05440, LBU_RS01450, LBU_RS01715, LBU_RS01625, LBU_RS05725, LBU_RS03105, LBU_RS00035, LBU_RS06300, LBU_RS01660, LBU_RS03360, LBU_RS01610, LBU_RS01720, LBU_RS06540, LBU_RS01615, LBU_RS06840, LBU_RS08225, LBU_RS01685, LBU_RS01960, LBU_RS01670, LBU_RS03835, LBU_RS05720, LBU_RS01020, LBU_RS07145, LBU_RS01635, LBU_RS06880, LBU_RS01690, LBU_RS01785, LBU_RS07575, LBU_RS06275, LBU_RS07555, LBU_RS01505, WP_014564608.1, LBU_RS01745, LBU_RS07630, LBU_RS01380, LBU_RS06845, LBU_RS01360, LBU_RS03840, LBU_RS01630, LBU_RS01665, LBU_RS03130, LBU_RS06180, LBU_RS06775, LBU_RS01755, LBU_RS07525, LBU_RS03500, LBU_RS01645, LBU_RS01740, LBU_RS03365, LBU_RS03240, LBU_RS07530, LBU_RS01955, LBU_RS01695, LBU_RS01655, LBU_RS01675, LBU_RS01780, LBU_RS07655, LBU_RS00045, WP_003618469.1, LBU_RS06440, LBU_RS00055, LBU_RS06770, LBU_RS01640, LBU_RS01650, LBU_RS01700, LBU_RS06535, LBU_RS01705, LBU_RS01535, LBU_RS01680, WP_014565021.1, WP_014565020.1, LBU_RS05705, LBU_RS05700, LBU_RS05710, WP_011543961.1, WP_004560804.1, LBU_RS06330, LBU_RS01750, LBU_RS01590, LBU_RS00500, LBU_RS06130, LBU_RS06290, LBU_RS00505, LBU_RS09630, WP_003622144.1, LBU_RS01595

Subsystem: Exchange/demand reaction